JX_bin_5_pep (JianfengLiu1/Biohydrogen_GEMs_iMeta): Glycerophospholipid metabolism
Organism: an organism or community that the file does not name
27 reactions and 9 genes.
The model file names no subsystems; reactions are grouped by the subsystem or pathway that their identifiers have in BiGG, VMH, KEGG or MetaCyc, so a group may be only a fragment of its pathway.

1. Acyl-(acyl carrier protein):phosphate acyltransferase (C12:0)
   Dodecanoyl-ACP (n-C12:0ACP) + H+ + Phosphate -> Acyl carrier protein + Dodecanoly-phosphate (n-C12:0)  (cytosol)
   Genes: JX_bin_5_GM000980
   MetaNetX MNXR95395

2. Acyl-phosphate:glycerol-3-phosphate acyltransferase (C12:0)
   Dodecanoly-phosphate (n-C12:0) + Glycerol 3-phosphate -> 1-dodecanoyl-sn-glycerol 3-phosphate + H+ + Phosphate  (cytosol)
   Genes: JX_bin_5_GM001570
   MetaNetX MNXR95869

3. 1-tetradecanoyl-sn-glycerol 3-phosphate O-acyltransferase (n-C12:0), EC 2.3.1.51
   1-dodecanoyl-sn-glycerol 3-phosphate + Dodecanoyl-ACP (n-C12:0ACP) -> Acyl carrier protein + 1,2-didodecanoyl-sn-glycerol 3-phosphate  (cytosol)
   MetaNetX MNXR95558

4. CDP-diacylglycerol synthetase (n-C12:0), EC 2.7.7.41
   CTP + H+ + 1,2-didodecanoyl-sn-glycerol 3-phosphate -> CDP-1,2-didodecanoylglycerol + Diphosphate  (cytosol)
   Genes: JX_bin_5_GM001495 or JX_bin_5_GM001728
   MetaNetX MNXR97154

5. CDP-Diacylglycerol pyrophostatase (n-C12:0), EC 3.6.1.26
   CDP-1,2-didodecanoylglycerol + H2O -> CMP + 2 H+ + 1,2-didodecanoyl-sn-glycerol 3-phosphate  (cytosol)
   MetaNetX MNXR96500

6. Phosphatidylglycerol synthase (n-C12:0), EC 2.7.8.5
   CDP-1,2-didodecanoylglycerol + Glycerol 3-phosphate -> CMP + H+ + Phosphatidylglycerophosphate (didodecanoyl, n-C12:0)  (cytosol)
   MetaNetX MNXR102589

7. Acyl-(acyl carrier protein):phosphate acyltransferase (C14:1)
   H+ + Phosphate + Cis-tetradec-7-enoyl-[acyl-carrier protein] (n-C14:1) -> Acyl carrier protein + Tetradecanoyl-phosphate (n-C14:1)  (cytosol)
   Genes: JX_bin_5_GM000980
   MetaNetX MNXR95397

8. Acylphosphatase (C14:1)
   H2O + Tetradecanoyl-phosphate (n-C14:1) -> 2 H+ + Phosphate + Tetradecenoate (n-C14:1)  (cytosol)
   MetaNetX MNXR95878

9. 2-acyl-glycerophospho-glycerol acyltransferase (n-C14:1)
   2-Acyl-sn-glycero-3-phosphoglycerol (n-C14:1) + ATP + Tetradecenoate (n-C14:1) -> AMP + Phosphatidylglycerol (ditetradec-7-enoyl, n-C14:1) + Diphosphate  (cytosol)
   MetaNetX MNXR94773

10. Acyl-(acyl carrier protein):phosphate acyltransferase (C16:1)
   H+ + Cis-hexadec-9-enoyl-[acyl-carrier protein] (n-C16:1) + Phosphate -> Acyl carrier protein + Hexadecanoyl-phosphate (n-C16:1)  (cytosol)
   Genes: JX_bin_5_GM000980
   MetaNetX MNXR95399

11. Acyl-phosphate:glycerol-3-phosphate acyltransferase (C16:1)
   Glycerol 3-phosphate + Hexadecanoyl-phosphate (n-C16:1) -> 1-hexadec-9-enoyl-sn-glycerol 3-phosphate + H+ + Phosphate  (cytosol)
   Genes: JX_bin_5_GM001570
   MetaNetX MNXR95873

12. 1-hexadec-7-enoyl-sn-glycerol 3-phosphate O-acyltransferase (n-C16:1), EC 2.3.1.51
   1-hexadec-9-enoyl-sn-glycerol 3-phosphate + Cis-hexadec-9-enoyl-[acyl-carrier protein] (n-C16:1) -> Acyl carrier protein + 1,2-dihexadec-9-enoyl-sn-glycerol 3-phosphate  (cytosol)
   Genes: JX_bin_5_GM001549
   MetaNetX MNXR95564

13. Lysophospholipase L2 (2-acylglycerophosphotidate, n-C12:0), EC 3.1.1.5
   2-dodecanoyl-sn-glycerol 3-phosphate + H2O -> Dodecanoate (n-C12:0) + Glycerol 3-phosphate + 2 H+  (cytosol)
   MetaNetX MNXR101162

14. 2-acyl-glycerophospho-glycerol acyltransferase (n-C12:0)
   2-Acyl-sn-glycero-3-phosphoglycerol (n-C12:0) + ATP + Dodecanoate (n-C12:0) -> AMP + Phosphatidylglycerol (didodecanoyl, n-C12:0) + Diphosphate  (cytosol)
   MetaNetX MNXR94771

15. Glycerol-3-phosphate acyltransferase (C12:0), EC 2.3.1.15
   Dodecanoyl-ACP (n-C12:0ACP) + Glycerol 3-phosphate -> 1-dodecanoyl-sn-glycerol 3-phosphate + Acyl carrier protein  (cytosol)
   Genes: JX_bin_5_GM000980
   MetaNetX MNXR99854

16. Glycerol-3-phosphate acyltransferase (C16:1), EC 2.3.1.15
   Glycerol 3-phosphate + Cis-hexadec-9-enoyl-[acyl-carrier protein] (n-C16:1) -> 1-hexadec-9-enoyl-sn-glycerol 3-phosphate + Acyl carrier protein  (cytosol)
   Genes: JX_bin_5_GM000980 or JX_bin_5_GM001570
   MetaNetX MNXR99859

17. Glycerol 3 phosphate dehydrogenase  NAD, EC 1.1.1.8, 1.1.1.94
   Dihydroxyacetone phosphate + H+ + NADH <-> Glycerol 3-phosphate + NAD+  (cytosol)
   Genes: JX_bin_5_GM001401 or JX_bin_5_GM001571
   Rhea 11092, 11093; KEGG R00842; MetaNetX MNXR99876

18. Glycerol 3 phosphate dehydrogenase  menaquinone 7
   Glycerol 3-phosphate + Menaquinone 7 -> Dihydroxyacetone phosphate + Menaquinol 7  (cytosol)
   Genes: JX_bin_5_GM000319
   MetaNetX MNXR99879

19. Lysophospholipase L2 (2-acylglycerophosphotidate, n-C16:1)
   2-hexadec-9-enoyl-sn-glycerol 3-phosphate + H2O -> Glycerol 3-phosphate + 2 H+ + Hexadecenoate (n-C16:1)  (cytosol)
   MetaNetX MNXR101166

20. Lysophospholipase L2 (2-acylglycerophosphoglycerol, n-C12:0)
   2-Acyl-sn-glycero-3-phosphoglycerol (n-C12:0) + H2O -> Dodecanoate (n-C12:0) + Glycerophosphoglycerol + H+  (cytosol)
   MetaNetX MNXR101190

21. Glycerophosphodiester phosphodiesterase (Glycerophosphoglycerol), EC 3.1.4.46
   Glycerophosphoglycerol + H2O -> Glycerol 3-phosphate + Glycerol + H+  (cytosol)
   Genes: JX_bin_5_GM000840
   MetaNetX MNXR100413

22. Phosphatidylglycerol phosphate phosphatase (periplasm, n-C14:0), EC 3.1.3.27
   H2O + Phosphatidylglycerophosphate (didodecanoyl, n-C12:0) -> Phosphatidylglycerol (didodecanoyl, n-C12:0) + Phosphate  (periplasm)
   MetaNetX MNXR102560

23. Phospholipase A1 (phosphatidylglycerol, n-C12:0) (periplasm)
   H2O + Phosphatidylglycerol (didodecanoyl, n-C12:0) -> 2-Acyl-sn-glycero-3-phosphoglycerol (n-C12:0) + Dodecanoate (n-C12:0) + H+  (periplasm)
   MetaNetX MNXR102981

24. Phospholipase A1 (phosphatidate, n-C12:0) (periplasm), EC 3.1.1.32
   H2O + 1,2-didodecanoyl-sn-glycerol 3-phosphate -> 2-dodecanoyl-sn-glycerol 3-phosphate + Dodecanoate (n-C12:0)  (periplasm)
   MetaNetX MNXR102967

25. Phospholipase A1 (phosphatidate, n-C16:1) (periplasm)
   H2O + 1,2-dihexadec-9-enoyl-sn-glycerol 3-phosphate -> 2-hexadec-9-enoyl-sn-glycerol 3-phosphate + Hexadecenoate (n-C16:1)  (periplasm)
   MetaNetX MNXR102971

26. Phospholipase A1 (phosphatidylglycerol, n-C14:1) (periplasm)
   H2O + Phosphatidylglycerol (ditetradec-7-enoyl, n-C14:1) -> 2-Acyl-sn-glycero-3-phosphoglycerol (n-C14:1) + H+ + Tetradecenoate (n-C14:1)  (periplasm)
   MetaNetX MNXR102983

27. Sulfite reductase
   5 H+ + 3 NADH + Sulfite -> 3 H2O + Hydrogen sulfide + 3 NAD+  (cytosol)
   KEGG R10146; MetaNetX MNXR104457

Genes: JX_bin_5_GM000980, JX_bin_5_GM001549, JX_bin_5_GM001570, JX_bin_5_GM001495, JX_bin_5_GM001728, JX_bin_5_GM001401, JX_bin_5_GM001571, JX_bin_5_GM000319, JX_bin_5_GM000840